EMBL GEMs Halomonas xinjiangensis TRM 0175: Carbohydrates and related molecules
Organism: Halomonas xinjiangensis TRM 0175
7 reactions and 5 genes.
The model file names no subsystems; reactions are grouped by the subsystem or pathway that their identifiers have in BiGG, VMH, KEGG or MetaCyc, so a group may be only a fragment of its pathway.

reaction | equation | compartment | EC | gene rule | PMID
ALDD3: Aldehyde dehydrogenase  propanal  NAD | H2O + NAD+ + Propanal => 2 H+ + NADH + Propionate (n-C3:0) | cytosol | - | WP_043526977.1 or WP_052384165.1 | -
ALDD31_1: Aldehyde dehydrogenase  aminoacetaldehyde  NAD | H2O + NAD+ + Aminoacetaldehyde => Glycine + H+ + NADH | cytosol | - | WP_043526977.1 or WP_052384165.1 | -
GALCTD_1: Galactarate dehydratase | D Galactarate => H2O + 5 Dehydro 4 deoxy D glucarate | cytosol | 4.2.1.42 | WP_043530342.1 | -
GLCRAL_1: 5 dehydro 4 deoxyglucarate aldolase | 5 Dehydro 4 deoxy D glucarate => Pyruvate + 2 Hydroxy 3 oxopropanoate | cytosol | 4.1.2.20 | - | -
HOXPRx: 2 hydroxy 3 oxopropionate reductase  NAD | (R)-Glycerate + NAD+ <=> H+ + NADH + 2 Hydroxy 3 oxopropanoate | cytosol | 1.1.1, 1.1.1.60 | - | -
GLCRD_1: Glucarate dehydratase | D-Glucarate => H2O + 5 Dehydro 4 deoxy D glucarate | cytosol | 4.2.1.40 | WP_043530345.1 | -
GLXCBL: Glyoxalate carboligase | 2 Glyoxylate + H+ => CO2 + 2 Hydroxy 3 oxopropanoate | cytosol | 4.1.1.47 | WP_043530288.1 | -